One subsystem of Path2Models BMID000000141706, a genome-scale metabolic model of Midichloria mitochondrii (strain IricVA): 15 reactions and 16 genes.
The model assigns no subsystems; reactions are grouped by the KEGG pathway of their KEGG reaction, so a group may be only a fragment of its pathway. Arrows are two-way because the pipeline did not curate directions.

1. 1-Deoxy-D-xylulose-5-phosphate pyruvate-lyase (carboxylating), EC 2.2.1.7
   H(+) + pyruvate + D-glyceraldehyde 3-phosphate ⇌ CO(2) + 1-deoxy-D-xylulose 5-phosphate(2-)  (intracellular)
   Genes: midi_00719 or MetaCyc_GI3H_719_MONOMER

2. 1-Deoxy-D-xylulose-5-phosphate isomeroreductase, EC 1.1.1.267
   H(+) + NADPH + 1-deoxy-D-xylulose 5-phosphate(2-) ⇌ 2-C-methyl-D-erythritol 4-phosphate(2-) + NADP(+)  (intracellular)
   Genes: midi_00753 or MetaCyc_GI3H_752_MONOMER

3. CTP: 2-C-Methyl-D-erythritol 4-phosphate cytidylyltransferase, EC 2.7.7.60
   H(+) + diphosphate(3-) + 4-CDP-2-C-methyl-D-erythritol(2-) ⇌ H(+) + 2-C-methyl-D-erythritol 4-phosphate(2-) + CTP(3-)  (intracellular)

4. dimethyallyl diphosphate:NADP+ oxidoreductase, EC 1.17.1.2
   Dimethylallyl diphosphate + H2O + NADP(+) ⇌ H(+) + NADPH + 1-hydroxy-2-methyl-2-(E)-butenyl 4-diphosphate  (intracellular)
   Genes: midi_00351 or MetaCyc_GI3H_351_MONOMER

5. (E)-4-hydroxy-3-methylbut-2-en-1-yl-diphosphate:oxidized ferredoxin oxidoreductase (hydrating), EC 1.17.7.1
   H(+) + 2-C-methyl-D-erythritol 2,4-cyclic diphosphate(2-) + 2 reduced ferredoxin ⇌ 2 oxidized ferredoxin + H2O + 1-hydroxy-2-methyl-2-(E)-butenyl 4-diphosphate  (intracellular)
   Genes: midi_01008 or MetaCyc_GI3H_1007_MONOMER

6. R08210, EC 1.17.1.2
   Dimethylallyl diphosphate + H2O + NAD(+) ⇌ H(+) + NADH(2-) + 1-hydroxy-2-methyl-2-(E)-butenyl 4-diphosphate  (intracellular)
   Genes: midi_00351

7. isopentenyl-diphosphate:NAD(P)+ oxidoreductase, EC 1.17.1.2
   H2O + NADP(+) + Isopentenyl diphosphate ⇌ H(+) + NADPH + 1-hydroxy-2-methyl-2-(E)-butenyl 4-diphosphate  (intracellular)
   Genes: midi_00351 or MetaCyc_GI3H_351_MONOMER

8. isopentenyl-diphosphate:NAD+ oxidoreductase, EC 1.17.1.2
   H2O + NAD(+) + Isopentenyl diphosphate ⇌ H(+) + NADH(2-) + 1-hydroxy-2-methyl-2-(E)-butenyl 4-diphosphate  (intracellular)
   Genes: midi_00351

9. ATP:4-(Cytidine 5'-diphospho)-2-C-methyl-D-erythritol 2-phosphotransferase, EC 2.7.1.148
   H(+) + 4-CDP-2-C-methyl-D-erythritol 2-phosphate + ADP ⇌ 4-CDP-2-C-methyl-D-erythritol(2-) + ATP  (intracellular)
   Genes: midi_00190 or MetaCyc_GI3H_191_MONOMER

10. 2-Phospho-4-(cytidine 5'-diphospho)-2-C-methyl-D-erythritol CMP-lyase (cyclizing), EC 4.6.1.12
   4-CDP-2-C-methyl-D-erythritol 2-phosphate ⇌ 2-C-methyl-D-erythritol 2,4-cyclic diphosphate(2-) + CMP  (intracellular)

11. Isopentenyl-diphosphate delta3-delta2-isomerase, EC 5.3.3.2
   Dimethylallyl diphosphate ⇌ Isopentenyl diphosphate  (intracellular)

12. GPPSYN-RXN, EC 2.5.1.1, 2.5.1.10, 2.5.1.29
   Dimethylallyl diphosphate + Isopentenyl diphosphate ⇌ Geranyl diphosphate + diphosphate(3-)  (intracellular)
   Genes: midi_00013

13. Geranyl-diphosphate:isopentenyl-diphosphate geranyltrans-transferase, EC 2.5.1.1, 2.5.1.10, 2.5.1.29
   Geranyl diphosphate + Isopentenyl diphosphate ⇌ diphosphate(3-) + Farnesyl diphosphate  (intracellular)
   Genes: midi_00013 or MetaCyc_GI3H_13_MONOMER

14. (2E,6E)-farnesyl-diphosphate:isopentenyl-diphosphate cistransferase (adding 8 isopentenyl units), EC 2.5.1.31
   Farnesyl diphosphate + 8 Isopentenyl diphosphate ⇌ 8 diphosphate(3-) + Undecaprenyl diphosphate  (intracellular)
   Genes: midi_00751 or MetaCyc_GI3H_750_MONOMER

15. (2E,6E)-farnesyl-diphosphate:isopentenyl-diphosphate farnesyltranstransferase (adding 5 isopentenyl units), EC 2.5.1.90
   Farnesyl diphosphate + 5 Isopentenyl diphosphate ⇌ 5 diphosphate(3-) + all-trans-Octaprenyl diphosphate  (intracellular)
   Genes: midi_00712 or MetaCyc_GI3H_712_MONOMER

Subsystem: Terpenoid backbone biosynthesis